Nucleotide metabolism - Helicobacter pylori 52
KEGG pathway hpz01232
Organism: Helicobacter pylori 52 (Prokaryotes > Bacteria > Campylobacterota > Helicobacter)
Projected from a reference pathway through KEGG orthologs, so not all of it need apply to this organism.
Class: Pathway map

Deoxyribonucleotide biosynthesis, ADP/GDP/CDP/UDP => dATP/dGTP/dCTP/dUTP (module M00053, complete in this genome)
1. ADP => dADP. dADP + Thioredoxin disulfide + H2O <=> Thioredoxin + ADP (R02017, EC 1.17.4.1). Catalysed by ribonucleoside-diphosphate reductase alpha chain: nrdA (HPKB_0668); ribonucleoside-diphosphate reductase beta chain: nrdF (HPKB_1019).
2. dADP <=> dATP. ATP + dADP <=> ADP + dATP (R01137, EC 2.7.4.6). Catalysed by nucleoside-diphosphate kinase: HPKB_0206.
3. New starting compound: GDP => dGDP. dGDP + Thioredoxin disulfide + H2O <=> GDP + Thioredoxin (R02019, EC 1.17.4.1). Catalysed by ribonucleoside-diphosphate reductase alpha chain: nrdA; ribonucleoside-diphosphate reductase beta chain: nrdF.
4. dGDP <=> dGTP. ATP + dGDP <=> ADP + dGTP (R01857, EC 2.7.4.6). Catalysed by nucleoside-diphosphate kinase: HPKB_0206.
5. New starting compound: CDP => dCDP. dCDP + Thioredoxin disulfide + H2O <=> Thioredoxin + CDP (R02024, EC 1.17.4.1). Catalysed by ribonucleoside-diphosphate reductase alpha chain: nrdA; ribonucleoside-diphosphate reductase beta chain: nrdF.
6. dCDP <=> dCTP. ATP + dCDP <=> ADP + dCTP (R02326, EC 2.7.4.6). Catalysed by nucleoside-diphosphate kinase: HPKB_0206.
7. New starting compound: UDP <=> dUDP. dUDP + Thioredoxin disulfide + H2O <=> Thioredoxin + UDP (R02018, EC 1.17.4.1). Catalysed by ribonucleoside-diphosphate reductase alpha chain: nrdA; ribonucleoside-diphosphate reductase beta chain: nrdF.
8. dUDP <=> dUTP. ATP + dUDP <=> ADP + dUTP (R02331, EC 2.7.4.6). Catalysed by nucleoside-diphosphate kinase: HPKB_0206.

Pyrimidine deoxyribonucleotide biosynthesis, UDP => dTTP (module M00938, complete in this genome)
1. UDP <=> dUDP. Reaction R02018 (nrdA, nrdF), as in step 7 of module M00053.
2. dUDP <=> dUTP. Reaction R02331 (HPKB_0206), as in step 8 of module M00053.
3. dUTP => dUMP. dUTP + H2O <=> dUMP + Diphosphate (R02100, EC 3.6.1.23). Catalysed by dUTP diphosphatase: dut (HPKB_0484).
4. dUMP => dTMP. 5,10-Methylenetetrahydrofolate + dUMP + NADPH + H+ <=> Tetrahydrofolate + dTMP + NADP+ (R06613, EC 2.1.1.148). Catalysed by thymidylate synthase (FAD): thyX (HPKB_1434).
5. dTMP => dTDP. ATP + dTMP <=> ADP + dTDP (R02094, EC 2.7.4.9). Catalysed by dTMP kinase: tdk (HPKB_1378).
6. dTDP <=> dTTP. ATP + dTDP <=> ADP + dTTP (R02093, EC 2.7.4.6). Catalysed by nucleoside-diphosphate kinase: HPKB_0206.

Guanine ribonucleotide biosynthesis, IMP => GDP,GTP (module M00050, complete in this genome)
1. IMP => Xanthosine 5'-phosphate. IMP + NAD+ + H2O <=> Xanthosine 5'-phosphate + NADH + H+ (R01130, EC 1.1.1.205). Catalysed by IMP dehydrogenase: HPKB_0517.
2. Xanthosine 5'-phosphate => GMP. ATP + Xanthosine 5'-phosphate + Ammonia <=> AMP + Diphosphate + GMP (R01230, EC 6.3.5.2). Catalysed by GMP synthase (glutamine-hydrolysing): guaA (HPKB_0973). Alternatively: ATP + Xanthosine 5'-phosphate + L-Glutamine + H2O <=> AMP + Diphosphate + GMP + L-Glutamate (R01231, EC 6.3.5.2). Catalysed by GMP synthase (glutamine-hydrolysing): guaA.
3. GMP <=> GDP. ATP + GMP <=> ADP + GDP (R00332, EC 2.7.4.8). Catalysed by guanylate kinase: gmk (HPKB_0328).
4. GDP <=> GTP. ATP + GDP <=> ADP + GTP (R00330, EC 2.7.4.6). Catalysed by nucleoside-diphosphate kinase: HPKB_0206.

Pyrimidine ribonucleotide biosynthesis, UMP => UDP/UTP,CDP/CTP (module M00052, complete in this genome)
1. UMP <=> UDP. ATP + UMP <=> ADP + UDP (R00158, EC 2.7.4.22). Catalysed by uridylate kinase: pyrH (HPKB_0573).
2. UDP <=> UTP. ATP + UDP <=> ADP + UTP (R00156, EC 2.7.4.6). Catalysed by nucleoside-diphosphate kinase: HPKB_0206.
3. UTP => CTP. ATP + UTP + Ammonia <=> ADP + Orthophosphate + CTP (R00571, EC 6.3.4.2). Catalysed by CTP synthase: pyrG (HPKB_0352). Alternatively: ATP + UTP + L-Glutamine + H2O <=> ADP + Orthophosphate + CTP + L-Glutamate (R00573, EC 6.3.4.2). Catalysed by CTP synthase: pyrG.
4. CTP <=> CDP. ATP + CDP <=> ADP + CTP (R00570, EC 2.7.4.6). Catalysed by nucleoside-diphosphate kinase: HPKB_0206.

Adenine ribonucleotide biosynthesis, IMP => ADP,ATP (module M00049, complete in this genome)
1. IMP => N6-(1,2-Dicarboxyethyl)-AMP. GTP + IMP + L-Aspartate <=> GDP + Orthophosphate + N6-(1,2-Dicarboxyethyl)-AMP (R01135, EC 6.3.4.4). Catalysed by adenylosuccinate synthase: purA (HPKB_0265).
2. N6-(1,2-Dicarboxyethyl)-AMP => AMP. N6-(1,2-Dicarboxyethyl)-AMP <=> Fumarate + AMP (R01083, EC 4.3.2.2). Catalysed by adenylosuccinate lyase: HPKB_1043.
3. AMP <=> ADP. ATP + AMP <=> 2 ADP (R00127, EC 2.7.4.3). Catalysed by adenylate kinase: adk (HPKB_0726).
4. ADP <=> ATP. ATP + NDP <=> ADP + Nucleoside triphosphate (R00331, EC 2.7.4.6). Catalysed by nucleoside-diphosphate kinase: HPKB_0206.

Guanine ribonucleotide degradation, GMP => Urate (module M00959, partly present)
1. GMP => Guanosine. GMP + H2O <=> Guanosine + Orthophosphate (R01227, EC 3.1.3.5). Catalysed by 5'/3'-nucleotidase: surE (HPKB_0898).
2. Guanosine <=> Guanine. Guanosine + Orthophosphate <=> Guanine + alpha-D-Ribose 1-phosphate (R02147, EC 2.4.2.1). Catalysed by purine-nucleoside phosphorylase: HPKB_1108.
3. Guanine => Xanthine. Reaction R01676. No gene is listed for this step.
4. Xanthine => Urate. Reaction R02103 or R02107. No gene is listed for this step.

Further reactions
* IMP => Inosine. IMP + H2O <=> Inosine + Orthophosphate (R01126, EC 3.1.3.5). Catalysed by 5'/3'-nucleotidase: surE.
* AMP => Adenosine. AMP + H2O <=> Adenosine + Orthophosphate (R00183, EC 3.1.3.5). Catalysed by 5'/3'-nucleotidase: surE.
* Inosine <=> Hypoxanthine. Inosine + Orthophosphate <=> Hypoxanthine + alpha-D-Ribose 1-phosphate (R01863, EC 2.4.2.1). Catalysed by purine-nucleoside phosphorylase: HPKB_1108.
* Adenine <=> AMP. AMP + Diphosphate <=> Adenine + 5-Phospho-alpha-D-ribose 1-diphosphate (R00190, EC 2.4.2.7). Catalysed by adenine phosphoribosyltransferase: apt (HPKB_0772).
* GMP => IMP. IMP + Ammonia + NADP+ <=> GMP + NADPH + H+ (R01134, EC 1.7.1.7). Catalysed by GMP reductase: HPKB_0493.
* dGMP => Deoxyguanosine. dGMP + H2O <=> Deoxyguanosine + Orthophosphate (R01968, EC 3.1.3.5). Catalysed by 5'/3'-nucleotidase: surE.
* Deoxyguanosine <=> Guanine. Deoxyguanosine + Orthophosphate <=> Guanine + 2-Deoxy-D-ribose 1-phosphate (R01969, EC 2.4.2.1). Catalysed by purine-nucleoside phosphorylase: HPKB_1108.
* Guanine => GMP. GMP + Diphosphate <=> Guanine + 5-Phospho-alpha-D-ribose 1-diphosphate (R01229, EC 2.4.2.22). Catalysed by xanthine phosphoribosyltransferase: gpt (HPKB_0613).
* dGMP <=> dGDP. ATP + dGMP <=> ADP + dGDP (R02090, EC 2.7.4.8). Catalysed by guanylate kinase: gmk.
* UMP => Uridine. UMP + H2O <=> Uridine + Orthophosphate (R00963, EC 3.1.3.5). Catalysed by 5'/3'-nucleotidase: surE.
* CMP => Cytidine. CMP + H2O <=> Cytidine + Orthophosphate (R00511, EC 3.1.3.5). Catalysed by 5'/3'-nucleotidase: surE.
* dUMP => dUDP. ATP + dUMP <=> ADP + dUDP (R02098, EC 2.7.4.9). Catalysed by dTMP kinase: tdk.
* dUMP => Deoxyuridine. dUMP + H2O <=> Deoxyuridine + Orthophosphate (R02102, EC 3.1.3.5). Catalysed by 5'/3'-nucleotidase: surE.
* dCMP => Deoxycytidine. dCMP + H2O <=> Deoxycytidine + Orthophosphate (R01664, EC 3.1.3.5). Catalysed by 5'/3'-nucleotidase: surE.
* dCTP => dUTP. dCTP + H2O <=> dUTP + Ammonia (R02325, EC 3.5.4.13). Catalysed by dCTP deaminase: dcd (HPKB_1011).
* dTMP => Thymidine. dTMP + H2O <=> Thymidine + Orthophosphate (R01569, EC 3.1.3.5). Catalysed by 5'/3'-nucleotidase: surE.
* dTTP => dTMP. dTTP + H2O <=> dTMP + Diphosphate (R11323, EC 3.6.1.-). Catalysed by nucleoside triphosphate pyrophosphatase: maf (HPKB_1175).
* Adenosine <=> Adenine. Adenosine + Orthophosphate <=> Adenine + alpha-D-Ribose 1-phosphate (R01561, EC 2.4.2.1). Catalysed by purine-nucleoside phosphorylase: HPKB_1108.
* Xanthine => Xanthosine 5'-phosphate. Xanthosine 5'-phosphate + Diphosphate <=> Xanthine + 5-Phospho-alpha-D-ribose 1-diphosphate (R02142, EC 2.4.2.22). Catalysed by xanthine phosphoribosyltransferase: gpt.
* Xanthosine 5'-phosphate => Xanthosine. Xanthosine 5'-phosphate + H2O <=> Xanthosine + Orthophosphate (R02719, EC 3.1.3.5). Catalysed by 5'/3'-nucleotidase: surE.
* Xanthosine <=> Xanthine. Xanthosine + Orthophosphate <=> Xanthine + alpha-D-Ribose 1-phosphate (R02297, EC 2.4.2.1). Catalysed by purine-nucleoside phosphorylase: HPKB_1108.
* UTP => UMP. UTP + H2O <=> UMP + Diphosphate (R00662, EC 3.6.1.-). Catalysed by nucleoside triphosphate pyrophosphatase: maf.
* CTP => CMP. CTP + H2O <=> CMP + Diphosphate (R00515, EC 3.6.1.-). Catalysed by nucleoside triphosphate pyrophosphatase: maf.
* dIDP <=> dITP. ATP + dIDP <=> ADP + dITP (R03530, EC 2.7.4.6). Catalysed by nucleoside-diphosphate kinase: HPKB_0206.
* 2'-Deoxyinosine 5'-phosphate => Deoxyinosine. 2'-Deoxyinosine 5'-phosphate + H2O <=> Deoxyinosine + Orthophosphate (R12958, EC 3.1.3.5). Catalysed by 5'/3'-nucleotidase: surE.
* Deoxyinosine <=> Hypoxanthine. Deoxyinosine + Orthophosphate <=> Hypoxanthine + 2-Deoxy-D-ribose 1-phosphate (R02748, EC 2.4.2.1). Catalysed by purine-nucleoside phosphorylase: HPKB_1108.
* IDP <=> ITP. ATP + IDP <=> ADP + ITP (R00722, EC 2.7.4.6). Catalysed by nucleoside-diphosphate kinase: HPKB_0206.
* dAMP <=> dADP. ATP + dAMP <=> ADP + dADP (R01547, EC 2.7.4.3). Catalysed by adenylate kinase: adk.
* dAMP => Deoxyadenosine. dAMP + H2O <=> Deoxyadenosine + Orthophosphate (R02088, EC 3.1.3.5). Catalysed by 5'/3'-nucleotidase: surE.
* Deoxyadenosine <=> Adenine. Deoxyadenosine + Orthophosphate <=> Adenine + 2-Deoxy-D-ribose 1-phosphate (R02557, EC 2.4.2.1). Catalysed by purine-nucleoside phosphorylase: HPKB_1108.

Modules complete in this genome
* Adenine ribonucleotide biosynthesis, IMP => ADP,ATP (M00049)
* Guanine ribonucleotide biosynthesis, IMP => GDP,GTP (M00050)
* Pyrimidine ribonucleotide biosynthesis, UMP => UDP/UTP,CDP/CTP (M00052)
* Deoxyribonucleotide biosynthesis, ADP/GDP/CDP/UDP => dATP/dGTP/dCTP/dUTP (M00053)
* Pyrimidine deoxyribonucleotide biosynthesis, UDP => dTTP (M00938)
